AGORA2 Enterococcus faecalis ATCC 10100: Vitamin A metabolism
Organism: Enterococcus faecalis ATCC 10100
4 reactions and 8 genes.

1. Retinol Dehydrogenase (All-Trans) (RDH1), EC 1.1.1.1, 1.1.1.105
   NAD+ + All-trans-Retinol ⇌ H+ + NADH + All-trans-Retinal  (cytosol)
   Genes: WOW_RS07630 or WOW_RS12225 or WP_002365378.1 or WP_002357501.1 or WOW_RS11315

2. Retinol Isomerase (11-Cis) (RETI1), EC 5.2.1.7
   All-trans-Retinol ⇌ 11-cis-retinol  (cytosol)
   Genes: WP_002360035.1

3. Long-Chain-Alcohol O-Fatty-Acyltransferase (HMR_6671), EC 2.3.1.75, 2.3.1.76, 2.3.1.135
   Palmitoyl-CoA (n-C16:0CoA) + 11-cis-retinol ⇌ 11-Cis-Retinyl-Palmitate + CoA  (cytosol)
   Genes: WP_002355836.1 or WOW_RS07875

4. Acyl-CoA:retinol O-acyltransferase (RTNLAT)
   Acyl coenzyme A + All-trans-Retinol ⇌ Retinyl Ester + CoA + H+  (cytosol)
   Genes: WOW_RS07875 or WP_002355836.1